Purine metabolism in an organism or community that the file does not name
Subsystem of draft (petemeng/metagenomics-best-practices), a genome-scale metabolic model of an organism or community that the file does not name. It holds 4 reactions and 2 genes.
The model file names no subsystems; reactions are grouped by the subsystem or pathway that their identifiers have in BiGG, VMH, KEGG or MetaCyc, so a group may be only a fragment of its pathway.

reaction | equation | compartment | EC | gene rule | PMID
DGTP:pyruvate 2-O-phosphotransferase, cytosol | DGDP + H+ + Phosphoenolpyruvate => DGTP + Pyruvate | cytosol | 2.7.1.40 | SGB_010__k141_52724_10 | -
Deoxyguanosine kinase | ATP + Deoxyguanosine => ADP + DGMP + H+ | cytosol | 2.7.1.113, 2.7.1.145, 2.7.1.74 | - | -
Nucleoside diphosphate kinase  ATPIDP | ATP + IDP <=> ADP + ITP | cytosol | 2.7.4.6 | SGB_010__k141_33110_53 | -
DATP:pyruvate O2-phosphotransferase Purine metabolism EC:2.7.1.40 | DADP + H+ + Phosphoenolpyruvate => DATP + Pyruvate | cytosol | 2.7.1.40 | SGB_010__k141_52724_10 | -

Genes: SGB_010__k141_52724_10, SGB_010__k141_33110_53